Phenylalanine, tyrosine and tryptophan biosynthesis in Helicobacter pylori 26695
Subsystem of 85962.8 (emmamglass/PATHGENN), a genome-scale metabolic model of Helicobacter pylori 26695. It holds 19 reactions and 21 genes.
The model file names no subsystems; reactions are grouped by the subsystem or pathway that their identifiers have in BiGG, VMH, KEGG or MetaCyc, so a group may be only a fragment of its pathway.
Identifiers like hpy:HP1249 are KEGG genes, often of other species, which seem to stand in for this genome's matching genes.

1. Shikimate 5-Dehydrogenase, EC 1.1.1.25, 1.1.1.282
   Shikimate + NADP <-> NADPH + H+ + 3-Dehydroshikimate  (cytosol)
   Genes: hpy:HP1249

2. 3-DEHYDROQUINATE-DEHYDRATASE-RXN, EC 4.2.1.10
   5-Dehydroquinate <-> 3-Dehydroshikimate + H2O  (cytosol)
   Genes: hpy:HP1038

3. ATP:shikimate 3-phosphotransferase, EC 2.7.1.71
   ATP + Shikimate <-> 3-phosphoshikimate + ADP + H+  (cytosol)
   Genes: hpy:HP0157

4. 3-Phosphoshikimate 1-Carboxyvinyltransferase, EC 2.5.1.19
   Phosphoenolpyruvate + 3-phosphoshikimate -> 5-O--1-Carboxyvinyl-3-phosphoshikimate + Phosphate  (cytosol)
   Genes: rar:RIA_1481 or hpy:HP0401

5. Chorismate Synthase, EC 4.2.3.5
   5-O--1-Carboxyvinyl-3-phosphoshikimate -> Phosphate + Chorismate  (cytosol)
   Genes: hpy:HP0663

6. ANS, EC 4.1.3.27
   L-Glutamine + Chorismate -> Pyruvate + L-Glutamate + H+ + Anthranilate  (cytosol)
   Genes: hpy:HP1281 or hpy:HP1282

7. ANPRT, EC 2.4.2.18
   Anthranilate + PRPP -> N-5-phosphoribosyl-anthranilate + PPi + H+  (cytosol)
   Genes: hpy:HP1280 or daa:AKL17_1428

8. Pra Isomerase, EC 5.3.1.24
   N-5-phosphoribosyl-anthranilate <-> 1-(2-carboxyphenylamino)-1-deoxyribulose 5-phosphate  (cytosol)
   Genes: hpy:HP1279

9. 1-(2-Carboxyphenylamino)-1-deoxy-D-ribulose-5-phosphate, EC 4.1.1.48
   1-(2-carboxyphenylamino)-1-deoxyribulose 5-phosphate + H+ -> Indoleglycerol phosphate + H2O + CO2  (cytosol)
   Genes: hpy:HP0276 or hpy:HP1279

10. (1S,2R)-1-C-(Indol-3-Yl)Glycerol 3-Phosphate D-Glyceraldehyde-3-Phosphate-Lyase, EC 4.1.2.8, 4.2.1.20
   Indoleglycerol phosphate <-> indol + Glyceraldehyde3-phosphate  (cytosol)
   Genes: hpy:HP1277 or hpy:HP1278

11. L-Serine hydro-lyase (adding indoleglycerol-phosphate), EC 4.2.1.122, 4.2.1.20
   L-Serine + indol -> L-Tryptophan + H2O  (cytosol)
   Genes: hpy:HP1277 or hpy:HP1278

12. Chorismate Pyruvate-Lyase (Amino-Accepting; Anthranilate-Forming), EC 4.1.3.27
   NH3 + Chorismate -> H2O + Pyruvate + H+ + Anthranilate  (cytosol)
   Genes: hpy:HP1281 or hpy:HP1282

13. Chorismate Mutase, EC 5.4.99.5
   Chorismate -> Prephenate  (cytosol)
   Genes: hpy:HP0291

14. L-arogenate:2-oxoglutarate aminotransferase, EC 2.6.1.57, 2.6.1.78
   Pretyrosine + Oxaloacetate <-> Prephenate + L-Aspartate  (cytosol)
   Genes: mdv:C5Q96_00430

15. Prephenate Dehydrogenase, EC 1.3.1.12
   NAD + Prephenate -> NADH + CO2 + p-hydroxyphenylpyruvate  (cytosol)
   Genes: heo:C694_07125

16. Prephenate Dehydratase, EC 4.2.1.51, 4.2.1.91
   H+ + Prephenate -> H2O + CO2 + Phenylpyruvate  (cytosol)
   Genes: ipo:Ilyop_1568 or lri:NCTC12151_00836

17. L-Arogenate hydro-lyase (decarboxylating), EC 4.2.1.51, 4.2.1.91
   H+ + Pretyrosine -> H2O + CO2 + L-Phenylalanine  (cytosol)
   Genes: ipo:Ilyop_1568 or lri:NCTC12151_00836

18. Dahpsyn-Rxn.N, EC 2.5.1.54, 4.1.2.15
   H2O + Phosphoenolpyruvate + D-Erythrose4-phosphate -> Phosphate + DAHP  (cytosol)
   Genes: hpy:HP0134

19. 3-Dehydroquinate-Synthase-Rxn.D, EC 4.2.3.4
   DAHP -> Phosphate + 5-Dehydroquinate  (cytosol)
   Genes: hpy:HP0283

Genes: hpy:HP1038, hpy:HP1280, daa:AKL17_1428, hpy:HP1249, hpy:HP0276, hpy:HP1279, hpy:HP0157, mdv:C5Q96_00430, heo:C694_07125, hpy:HP1277, hpy:HP1278, rar:RIA_1481, hpy:HP0401, hpy:HP0283, hpy:HP0663, hpy:HP1281, hpy:HP1282, ipo:Ilyop_1568, lri:NCTC12151_00836, hpy:HP0291, hpy:HP0134